One subsystem of AGORA2 Pseudomonas fragi B25, a genome-scale metabolic model of Pseudomonas fragi B25, version 2.01: 9 reactions and 17 genes.
Reactions are grouped by the subsystem they have in other AGORA2 strains.

- 2 ATP + L-glutamine + Water + Bicarbonate => 2 ADP + Carbamoyl phosphate + L-glutamate + 2 proton + hydrogenphosphate in the cytoplasm. Carbamoyl-Phosphate Synthase (Glutamine-Hydrolysing) (EC 6.3.5.5), encoded by O5A_RS0122445 and O5A_RS0122450. Rhea 18636; KEGG R00575; MetaNetX MNXR96485.
- L-aspartate + Carbamoyl phosphate => N-Carbamoyl-L-aspartate + proton + hydrogenphosphate in the cytoplasm. aspartate carbamoyltransferase (EC 2.1.3.2), encoded by O5A_RS0117685. Rhea 20016; KEGG R01397; MetaNetX MNXR96080.
- (S)-dihydroorotate + Water <=> N-Carbamoyl-L-aspartate + proton in the cytoplasm. Dihydroorotase (EC 3.5.2.3), encoded by O5A_RS24355 or O5A_RS0102945. Rhea 24299; KEGG R01993; MetaNetX MNXR97428.
- ATP + L-glutamine + Water + UTP => ADP + CTP + L-glutamate + 2 proton + hydrogenphosphate in the cytoplasm. CTP Synthase (Glutamine) (EC 6.3.4.2), encoded by O5A_RS0114905. Rhea 26429; KEGG R00573; MetaNetX MNXR96945.
- (S)-dihydroorotate + Ubiquinone-8 => Orotate + Ubiquinol-8 in the cytoplasm. dihydoorotic acid dehydrogenase (quinone8) (EC 1.3.5.2), encoded by O5A_RS0104070. MetaNetX MNXR68704.
- Orotate + 5-Phospho-alpha-D-ribose 1-diphosphate => Orotidine 5-phosphate + Diphosphate in the cytoplasm. Orotidine-5-phosphate pyrophosphate phosphoribosyltransferase (EC 2.4.2.10), encoded by O5A_RS0118545. MetaNetX MNXR69599.
- proton + Orotidine 5-phosphate => Carbon dioxide + UMP in the cytoplasm. Orotidine-5-Phosphate Decarboxylase (EC 4.1.1.23), encoded by O5A_RS0105945. Rhea 11599; KEGG R00965; MetaNetX MNXR102190.
- (S)-dihydroorotate + Menaquinone 8 => Menaquinol 8 + Orotate in the cytoplasm. dihydroorotic acid (menaquinone-8) (EC 1.3.5.2), encoded by O5A_RS0104070. MetaNetX MNXR26702.
- alpha-D-Ribose 5-phosphate + uracil <=> Water + Pseudouridine 5-phosphate in the cytoplasm. yUMP synthetase (EC 4.2.1.70), encoded by ((O5A_RS0107210 or O5A_RS0103360) and O5A_RS0122370) or (O5A_RS0105345 and O5A_RS0101575 and O5A_RS0112830 and unknown gene and O5A_RS0115035 and O5A_RS0104240). MetaNetX MNXR70083.

Subsystem: Pyrimidine synthesis